One subsystem of 664662.50 (emmamglass/PATHGENN), a genome-scale metabolic model of Borreliella bavariensis: 6 reactions and 8 genes.
The model file names no subsystems; reactions are grouped by the subsystem or pathway that their identifiers have in BiGG, VMH, KEGG or MetaCyc, so a group may be only a fragment of its pathway.
Identifiers like bga:BG0004 are KEGG genes, often of other species, which seem to stand in for this genome's matching genes.

reaction | equation | compartment | EC | gene rule | PMID
Phosphoglucomutase | Ribose 1-phosphate <-> alpha-D-Ribose 5-phosphate | cytosol | 5.4.2.2, 5.4.2.7 | bga:BG0004 or scou:SCORR_v1c07590 | -
5-phosphoribose isomerase | ribose-5-phosphate <-> D-Ribulose5-phosphate | cytosol | 5.3.1.6 | pcay:FRD00_24375 or bga:BG0680 | -
Phosphogluconate Dehydrogenase (Decarboxylating) | NADP + 6-Phospho-D-gluconate <-> NADPH + CO2 + D-Ribulose5-phosphate | cytosol | 1.1.1.351, 1.1.1.44 | bga:BG0571 | -
5-phosphoribose pyrophosphorylase | ATP + ribose-5-phosphate <-> AMP + H+ + PRPP | cytosol | 2.7.6.1 | bga:BG0554 | -
6-phosphoglucose dehydrogenase | NADP + beta-D-Glucose 6-phosphate <-> 6-phospho-D-glucono-1-5-lactone + NADPH + H+ | cytosol | 1.1.1.49 | bga:BG0658 | -
6-Phosphogluconolactonase | H2O + 6-phospho-D-glucono-1-5-lactone <-> H+ + 6-Phospho-D-gluconate | cytosol | 3.1.1.31 | bga:BG0225 | -

Subsystem: Pentose phosphate pathway